One subsystem of 1009464.3 (emmamglass/PATHGENN), a genome-scale metabolic model of Gardnerella vaginalis HMP9231: 4 reactions and 5 genes.
The model file names no subsystems; reactions are grouped by the subsystem or pathway that their identifiers have in BiGG, VMH, KEGG or MetaCyc, so a group may be only a fragment of its pathway.
Identifiers like vei:Veis_0353 are KEGG genes, often of other species, which seem to stand in for this genome's matching genes.

1. Acylamide aminohydrolase, EC 3.5.1.4
   Benzamide + H2O => Benzoate + NH3  (cytosol)
   Genes: vei:Veis_0353 or lagg:B0E33_10030

2. vanillin:NAD oxidoreductase, EC 1.2.1.67
   Vanillin + H2O + NAD <=> Vanillate + NADH + 2 H+  (cytosol)
   Genes: phr:C6569_00880 or pstg:E8M01_18255

3. nitrosobenzene:NADP+ oxidoreductase, EC 1.7.1.-
   Nitrobenzol + NADPH + H+ <=> Nitrosobenzene + H2O + NADP  (cytosol)
   Genes: ag:AAK26512

4. hydroxylaminobenzene:NADP+ oxidoreductase, EC 1.7.1.-
   NADPH + H+ + Nitrosobenzene <=> N-Hydroxyarylamine + NADP  (cytosol)
   Genes: ag:AAK26512

Genes: vei:Veis_0353, lagg:B0E33_10030, phr:C6569_00880, pstg:E8M01_18255, ag:AAK26512

Subsystem: Aminobenzoate degradation